C5-Branched dibasic acid metabolism in an organism or community that the file does not name
Subsystem of S1_minglc_871_04-11-2021 (andreas-wagner-uzh/community-assembly-2022), a genome-scale metabolic model of an organism or community that the file does not name. It holds 5 reactions.
The model file names no subsystems; reactions are grouped by the subsystem or pathway that their identifiers have in BiGG, VMH, KEGG or MetaCyc, so a group may be only a fragment of its pathway.

1. Succinyl-CoA:citramalate CoA-transferase (R02407)
   Succinyl-CoA + Itaconate ⇌ Succinate + Itaconyl-CoA  (cytosol)

2. L-Citramalyl-CoA hydro-lyase (R02491)
   L-Citramalyl-CoA ⇌ H2O + Itaconyl-CoA  (cytosol)

3. L-threo-3-Methylaspartate ammonia-lyase (R03696)
   L-threo-3-Methylaspartate → NH3 + Mesaconate  (cytosol)

4. 4-Methylene-L-glutamate:ammonia ligase (AMP-forming) (R02711)
   ATP + NH3 + 4-Methylene-L-glutamate ⇌ PPi + AMP + 4-Methylene-L-glutamine  (cytosol)

5. (3S)-Citramalyl-CoA pyruvate-lyase (R00237)
   L-Citramalyl-CoA ⇌ Pyruvate + Acetyl-CoA  (cytosol)